A KEGG organism pathway
Organism: Ralstonia solanacearum UY031 (Prokaryotes > Bacteria > Betaproteobacteria > Ralstonia)
Projected from a reference pathway through KEGG orthologs, so not all of it need apply to this organism.
Only part of this genome's gene assignments is listed here.

Reaction sequence 1:
1. Benzoate => (1R,6S)-1,6-Dihydroxycyclohexa-2,4-diene-1-carboxylate. Benzoate + NADH + H+ + Oxygen <=> (1R,6S)-1,6-Dihydroxycyclohexa-2,4-diene-1-carboxylate + NAD+ (R05621, EC 1.14.12.10). Catalysed by benzoate/toluate 1,2-dioxygenase subunit alpha: cbdA (RSUY_19260); benzoate/toluate 1,2-dioxygenase subunit beta: cbdB (RSUY_19270); benzoate/toluate 1,2-dioxygenase reductase component: benC (RSUY_19280).
2. (1R,6S)-1,6-Dihydroxycyclohexa-2,4-diene-1-carboxylate => Catechol. (1R,6S)-1,6-Dihydroxycyclohexa-2,4-diene-1-carboxylate + NAD+ <=> Catechol + NADH + CO2 + H+ (R00813, EC 1.3.1.25). Catalysed by dihydroxycyclohexadiene carboxylate dehydrogenase: RSUY_19290.
3. New starting compound: Toluate => cis-1,2-Dihydroxy-4-methylcyclohexa-3,5-diene-1-carboxylate. Toluate + Oxygen + NADH + H+ <=> cis-1,2-Dihydroxy-4-methylcyclohexa-3,5-diene-1-carboxylate + NAD+ (R05290, EC 1.14.12.-). Catalysed by benzoate/toluate 1,2-dioxygenase subunit alpha: cbdA; benzoate/toluate 1,2-dioxygenase subunit beta: cbdB; benzoate/toluate 1,2-dioxygenase reductase component: benC.
4. cis-1,2-Dihydroxy-4-methylcyclohexa-3,5-diene-1-carboxylate => 4-Methylcatechol. cis-1,2-Dihydroxy-4-methylcyclohexa-3,5-diene-1-carboxylate + NAD+ <=> 4-Methylcatechol + CO2 + NADH + H+ (R05292, EC 1.3.1.67). Catalysed by dihydroxycyclohexadiene carboxylate dehydrogenase: RSUY_19290.
5. New starting compound: o-Toluate => 1,2-Dihydroxy-6-methylcyclohexa-3,5-dienecarboxylate. o-Toluate + Oxygen + NADH + H+ <=> 1,2-Dihydroxy-6-methylcyclohexa-3,5-dienecarboxylate + NAD+ (R05428, EC 1.14.12.-). Catalysed by benzoate/toluate 1,2-dioxygenase subunit alpha: cbdA; benzoate/toluate 1,2-dioxygenase subunit beta: cbdB; benzoate/toluate 1,2-dioxygenase reductase component: benC.
6. 1,2-Dihydroxy-6-methylcyclohexa-3,5-dienecarboxylate => 2,3-Dihydroxytoluene. 1,2-Dihydroxy-6-methylcyclohexa-3,5-dienecarboxylate + NAD+ <=> 2,3-Dihydroxytoluene + NADH + CO2 + H+ (R05314, EC 1.3.1.68). Catalysed by dihydroxycyclohexadiene carboxylate dehydrogenase: RSUY_19290.
7. New starting compound: m-Methylbenzoate => 1,6-Dihydroxy-5-methylcyclohexa-2,4-dienecarboxylate. m-Methylbenzoate + NADH + Oxygen + H+ <=> 1,6-Dihydroxy-5-methylcyclohexa-2,4-dienecarboxylate + NAD+ (R05665, EC 1.14.12.-). Catalysed by benzoate/toluate 1,2-dioxygenase subunit alpha: cbdA; benzoate/toluate 1,2-dioxygenase subunit beta: cbdB; benzoate/toluate 1,2-dioxygenase reductase component: benC.
8. 1,6-Dihydroxy-5-methylcyclohexa-2,4-dienecarboxylate => 2,3-Dihydroxytoluene. 1,6-Dihydroxy-5-methylcyclohexa-2,4-dienecarboxylate + NAD+ <=> 2,3-Dihydroxytoluene + CO2 + NADH + H+ (R05309, EC 1.3.1.-). Catalysed by dihydroxycyclohexadiene carboxylate dehydrogenase: RSUY_19290.

Further reactions:
* p-Tolualdehyde => Toluate. p-Tolualdehyde + NADP+ + H2O <=> Toluate + NADPH + H+ (R05289, EC 1.2.1.28). Catalysed by benzaldehyde dehydrogenase (NAD): xylC (RSUY_35630).
* 2-Methylbenzaldehyde => o-Toluate. 2-Methylbenzaldehyde + NADP+ + H2O <=> o-Toluate + NADPH + H+ (R05663, EC 1.2.1.28). Catalysed by benzaldehyde dehydrogenase (NAD): xylC.
* 3-Methylbenzaldehyde => m-Methylbenzoate. 3-Methylbenzaldehyde + NADP+ + H2O <=> m-Methylbenzoate + NADPH + H+ (R05664, EC 1.2.1.28). Catalysed by benzaldehyde dehydrogenase (NAD): xylC.
* 2-Hydroxy-5-methyl-cis,cis-muconate <=> 2-Oxo-5-methyl-cis-muconate (R05389, EC 5.3.2.6). Catalysed by 4-oxalocrotonate tautomerase: ywhB (RSUY_10250), RSUY_47480.
* Toluate => cis-1,2-Dihydroxy-4-methylcyclohexa-3,5-diene-1-carboxylate. Toluate + Oxygen + NADPH + H+ <=> cis-1,2-Dihydroxy-4-methylcyclohexa-3,5-diene-1-carboxylate + NADP+ (R05291, EC 1.14.12.-). Catalysed by benzoate/toluate 1,2-dioxygenase subunit alpha: cbdA; benzoate/toluate 1,2-dioxygenase subunit beta: cbdB; benzoate/toluate 1,2-dioxygenase reductase component: benC.
* cis-1,2-Dihydroxy-4-methylcyclohexa-3,5-diene-1-carboxylate => 4-Methylcatechol. cis-1,2-Dihydroxy-4-methylcyclohexa-3,5-diene-1-carboxylate + NADP+ <=> 4-Methylcatechol + CO2 + NADPH + H+ (R05293, EC 1.3.1.67). Catalysed by dihydroxycyclohexadiene carboxylate dehydrogenase: RSUY_19290.

This pathway is Xylene degradation - Ralstonia solanacearum UY031.
KEGG pathway rsy00622
Class: Metabolism > Xenobiotics biodegradation and metabolism

Modules complete in this genome:
* Benzoate degradation, benzoate => catechol / methylbenzoate => methylcatechol (M00551)
